aromatic biogenic amine degradation (bacteria) in an organism or community that the file does not name
Subsystem of filtered-Reactions.tbl (DriesClose/Validation-PaRMMoSaHN), a genome-scale metabolic model of an organism or community that the file does not name. It holds 18 reactions and 1 gene.

1. Tryptamine:oxygen oxidoreductase(deaminating)(flavin-containing) (rxn01564_c0), EC 1.4.3.4, 1.4.3.9
   H2O + O2 + Tryptamine → NH3 + H2O2 + Indoleacetaldehyde  (cytosol)
   Genes: KDHFCO_01795

2. Tyramine:oxygen oxidoreductase(deaminating)(flavin-containing) (rxn01715_c0), EC 1.4.3.4, 1.4.3.9
   H2O + O2 + Tyramine → NH3 + H2O2 + 4-Hydroxyphenylacetaldehyde  (cytosol)
   Genes: KDHFCO_01795

3. Aminoacetone:oxygen oxidoreductase(deaminating)(flavin-containing) (rxn01833_c0), EC 1.4.3.4, 1.4.3.9
   H2O + O2 + Aminoacetone → NH3 + H2O2 + 2-Oxopropanal  (cytosol)
   Genes: KDHFCO_01795

4. 4-[(1R)-2-Amino-1-hydroxyethyl]-1,2-benzenediol:oxygen oxidoreductase(deaminating)(flavin-containing) (rxn01836_c0), EC 1.4.3.4, 1.4.3.9
   H2O + O2 + Arterenol → NH3 + H2O2 + 3,4-Dihydroxymandelaldehyde  (cytosol)
   Genes: KDHFCO_01795

5. Phenethylamine:oxygen oxidoreductase (deaminating) (rxn01903_c0), EC 1.4.3.4, 1.4.3.9
   H2O + O2 + Phenethylamine → NH3 + H2O2 + alpha-Tolualdehyde  (cytosol)
   Genes: KDHFCO_01795

6. 5-Hydroxytryptamine:oxygen oxidoreductase(deaminating)(flavin-containing) (rxn02081_c0), EC 1.4.3.4, 1.4.3.9
   H2O + O2 + Serotonin → NH3 + H2O2 + 5-Hydroxyindoleacetaldehyde  (cytosol)
   Genes: KDHFCO_01795

7. 4-[(1R)-1-Hydroxy-2-(methylamino)ethyl]-1,2-benzenediol:oxygen oxidoreductase(deaminating)(flavin-containing) (rxn02087_c0), EC 1.4.3.4, 1.4.3.9
   H2O + O2 + L-Adrenaline → H2O2 + Methanamine + 3,4-Dihydroxymandelaldehyde  (cytosol)
   Genes: KDHFCO_01795

8. N-Acetylputrescine:oxygen oxidoreductase(deaminating)(flavin-containing) (rxn02826_c0), EC 1.4.3.4, 1.4.3.9
   H2O + O2 + N-Acetylputrescine → NH3 + H2O2 + N4-Acetylaminobutanal  (cytosol)
   Genes: KDHFCO_01795

9. 4-(2-Aminoethyl)-1,2-benzenediol:oxygen oxidoreductase(deaminating)(flavin-containing) (rxn02993_c0), EC 1.4.3.4, 1.4.3.9
   H2O + O2 + Dopamine → NH3 + H2O2 + Protocatechuatealdehyde  (cytosol)
   Genes: KDHFCO_01795

10. N-Methylhistamine:oxygen oxidoreductase (deaminating) (copper-containing) (rxn03195_c0), EC 1.4.3.4, 1.4.3.9
   H2O + O2 + 3-Methylhistamine → NH3 + H2O2 + Methylimidazoleacetaldehyde  (cytosol)
   Genes: KDHFCO_01795

11. 3-Methoxytyramine:oxygen oxidoreductase (deaminating) (copper-containing) (rxn03342_c0), EC 1.4.3.4, 1.4.3.9
   H2O + O2 + 3-Methoxytyramine → NH3 + H2O2 + 3-Methoxy-4-hydroxyphenylacetaldehyde  (cytosol)
   Genes: KDHFCO_01795

12. L-Normetanephrine:oxygen oxidoreductase (deaminating) (copper-containing) (rxn03345_c0), EC 1.4.3.4, 1.4.3.9
   H2O + O2 + L-Normetanephrine → NH3 + H2O2 + 3-Methoxy-4-hydroxyphenylglycolaldehyde  (cytosol)
   Genes: KDHFCO_01795

13. L-Metanephrine:oxygen oxidoreductase (deaminating) (flavin-containing) (rxn03346_c0), EC 1.4.3.4, 1.4.3.9
   H2O + O2 + L-Metanephrine → H2O2 + Methanamine + 3-Methoxy-4-hydroxyphenylglycolaldehyde  (cytosol)
   Genes: KDHFCO_01795

14. 3-Hydroxykynurenamine:oxygen oxidoreductase(deaminating)(flavin-containing) (rxn03358_c0), EC 1.4.3.4, 1.4.3.9
   O2 + 3-Hydroxykynurenamine → NH3 + H2O2 + Quinoline-4,8-diol  (cytosol)
   Genes: KDHFCO_01795

15. 5-Hydroxykynurenamine:oxygen oxidoreductase(deaminating)(flavin-containing) (rxn03359_c0), EC 1.4.3.4, 1.4.3.9
   O2 + 5-Hydroxykynurenamine → NH3 + H2O2 + Quinoline-4,6-diol  (cytosol)
   Genes: KDHFCO_01795

16. didemethylcitalopram:oxygen oxidoreductase(deaminating)(flavin-containing) (rxn11875_c0), EC 1.4.3.4, 1.4.3.9
   H2O + O2 + Didemethylcitalopram → NH3 + H2O2 + Citalopram aldehyde  (cytosol)
   Genes: KDHFCO_01795

17. Citalopram:oxygen oxidoreductase(deaminating)(flavin-containing) (rxn12038_c0), EC 1.4.3.4, 1.4.3.9
   H2O + O2 + Citalopram → H2O2 + Citalopram aldehyde + (CH3)2NH  (cytosol)
   Genes: KDHFCO_01795

18. Demethylcitalopram:oxygen oxidoreductase(deaminating)(flavin-containing) (rxn12039_c0), EC 1.4.3.4, 1.4.3.9
   H2O + O2 + Demethylcitalopram → H2O2 + Methanamine + Citalopram aldehyde  (cytosol)
   Genes: KDHFCO_01795